One subsystem of AGORA2 Pseudomonas fragi B25, a genome-scale metabolic model of Pseudomonas fragi B25, version 2.01: 5 reactions and 6 genes.
Reactions are grouped by the subsystem they have in other AGORA2 strains.

reaction | equation | compartment | EC | gene rule | PMID
N-acetylglutamate synthase | Acetyl-CoA + L-glutamate => N-acetyl-L-glutamate(2-) + CoA + H+ | cytoplasm | 2.3.1.1 | O5A_RS0116020 or O5A_RS0120805 | -
N-acetyl-g-glutamyl-phosphate reductase | 2-acetamido-5-oxopentanoate + NADP+ + phosphate <=> N-acetyl-L-gamma-glutamyl phosphate(3-) + H+ + NADPH | cytoplasm | 1.2.1.38 | O5A_RS0116990 | -
L-Glutamate 5-Semialdehyde Dehydratase (Spontaneous) | L-Glutamate 5-semialdehyde => 1-Pyrroline-5-carboxylate + H2O + H+ | cytoplasm | - | - | -
ornithine carbamoyltransferase | Carbamoyl phosphate + Ornithine <=> L-citrulline + H+ + phosphate | cytoplasm | 2.1.3.3 | O5A_RS0102915 or O5A_RS0115225 | -
Spermidine Synthase | S-Adenosylmethioninamine + Putrescine => 5-Methylthioadenosine + H+ + Spermidine | cytoplasm | 2.5.1.16 | O5A_RS24055 | -

Genes: O5A_RS0116020, O5A_RS0120805, O5A_RS0116990, O5A_RS0102915, O5A_RS0115225, O5A_RS24055

Subsystem: Urea cycle